Model Exported from COBRA Toolbox (emilpaulitz/PCM): MetaCyc:2-carboxy-1,4-naphthoquinol biosynthesis
Organism: an organism or community that the file does not name
7 reactions and 4 genes.

1. chorismate hydroxymutase, EC 5.4.4.2
   2 H+, proton + Chorismate <=> Isochorismate  (chloroplast)
   Genes: At1g18870 or At1g74710

2. 2-succinyl-5-enolpyruvyl-6-hydroxy-3-cyclohexene-1-carboxylate synthase, EC 2.2.1.9
   alpha-Ketoglutarate, 2-Oxoglutarate + 2 H+, proton + Isochorismate => CO2, carbon dioxide + 2-Succinyl-5-enolpyruvyl-6-hydroxy-3-cyclohexene-1-carboxylate  (chloroplast)
   Genes: At1g68890/At1g68900
   Note: Imported from aragem model, gpr from Uniprot

3. 2-succinyl-6-hydroxy-2,4-cyclohexadiene-1-carboxylate synthase, EC 4.2.99.20
   2-Succinyl-5-enolpyruvyl-6-hydroxy-3-cyclohexene-1-carboxylate => Pyruvate + H+, proton + (1R,6R)-6-Hydroxy-2-succinylcyclohexa-2,4-diene-1-carboxylate  (chloroplast)
   Genes: At1g68890/At1g68900
   Note: Imported from aragem model, gpr from Uniprot

4. O-succinylbenzoate:CoA ligase (AMP-forming), EC 6.2.1.26
   Adenosine 5-triphosphate + CoA + 3 H+, proton + 2-Succinylbenzoate => Diphosphate, Pyrophosphate + Adenosine 5-monophosphate + 2-Succinylbenzoyl-CoA  (chloroplast)
   Genes: At1g30520
   Note: Imported from aragem model, gpr from Uniprot

5. 4-(2-carboxyphenyl)-4-oxobutanoyl-CoA dehydratase (cyclizing), EC 4.1.3.36
   2-Succinylbenzoyl-CoA => H2O, water + 1,4-Dihydroxy-2-naphthoyl-CoA  (chloroplast)
   Note: Evidence and GPR from Uniprot or BRENDA

6. 1,4-dihydroxy-2-naphthoyl-CoA hydrolase, EC 3.1.2.28
   H2O, water + 1,4-Dihydroxy-2-naphthoyl-CoA <=> CoA + 4 H+, proton + 1,4-Dihydroxy-2-naphthoate  (chloroplast)

7. (1R,6R)-6-hydroxy-2-succinylcyclohexa-2,4-diene-1-carboxylate hydrolyase (2-succinylbenzoate-forming), EC 4.2.1.113
   (1R,6R)-6-Hydroxy-2-succinylcyclohexa-2,4-diene-1-carboxylate => H2O, water + 2-Succinylbenzoate  (chloroplast)
   Genes: At1g68890/At1g68900
   Note: Imported from aragem model, gpr from Uniprot

Genes: At1g18870, At1g74710, At1g68890/At1g68900, At1g30520